Microbial metabolism in diverse environments - Leptothrix cholodnii (part 1 of 3)
KEGG pathway lch01120
Organism: Leptothrix cholodnii (Prokaryotes > Bacteria > Betaproteobacteria > Leptothrix)
Projected from a reference pathway through KEGG orthologs, so not all of it need apply to this organism.
Class: Pathway map

## Catechol meta-cleavage, catechol => acetyl-CoA / 4-methylcatechol => propanoyl-CoA (module M00569, complete in this genome)
Step 1: Catechol <=> 2-Hydroxymuconate semialdehyde. Catechol + Oxygen <=> 2-Hydroxymuconate semialdehyde (R00816, EC 1.13.11.2). Catalysed by catechol 2,3-dioxygenase: Lcho_3356.
Step 2: 2-Hydroxymuconate semialdehyde <=> 2-Hydroxymuconate. 2-Hydroxymuconate semialdehyde + NAD+ + H2O <=> 2-Hydroxymuconate + NADH + H+ (R02762, EC 1.2.1.85). Catalysed by aminomuconate-semialdehyde/2-hydroxymuconate-6-semialdehyde dehydrogenase: Lcho_3354.
Step 3: 2-Hydroxymuconate <=> gamma-Oxalocrotonate (R03966, EC 5.3.2.6). Catalysed by 4-oxalocrotonate tautomerase: Lcho_0829, Lcho_3339.
Step 4: gamma-Oxalocrotonate <=> 2-Hydroxy-2,4-pentadienoate. gamma-Oxalocrotonate <=> 2-Hydroxy-2,4-pentadienoate + CO2 (R02602, EC 4.1.1.77). Catalysed by 2-oxo-3-hexenedioate decarboxylase: Lcho_3342.
Alternative to steps 2-4: 2-Hydroxymuconate semialdehyde <=> 2-Hydroxy-2,4-pentadienoate. 2-Hydroxy-2,4-pentadienoate + Formate <=> 2-Hydroxymuconate semialdehyde + H2O (R02604, EC 3.7.1.9). Catalysed by 2-hydroxymuconate-semialdehyde hydrolase: Lcho_3344.
Step 5: 2-Hydroxy-2,4-pentadienoate <=> 4-Hydroxy-2-oxopentanoate. 2-Hydroxy-2,4-pentadienoate + H2O <=> 4-Hydroxy-2-oxopentanoate (R02601, EC 4.2.1.80). Catalysed by 2-oxopent-4-enoate/cis-2-oxohex-4-enoate hydratase: Lcho_3343.
Step 6: 4-Hydroxy-2-oxopentanoate <=> Pyruvate + Acetaldehyde. Acetaldehyde + Pyruvate <=> 4-Hydroxy-2-oxopentanoate (R00750, EC 4.1.3.39). Catalysed by 4-hydroxy-2-oxovalerate/4-hydroxy-2-oxohexanoate aldolase: Lcho_3340.
Step 7: Acetaldehyde <=> Acetyl-CoA. Acetaldehyde + CoA + NAD+ <=> Acetyl-CoA + NADH + H+ (R00228, EC 1.2.1.10). Catalysed by acetaldehyde/propanal dehydrogenase: Lcho_3341.
Step 8: New starting compound: 4-Methylcatechol <=> 2-Hydroxy-5-methyl-cis,cis-muconic semialdehyde. 4-Methylcatechol + Oxygen <=> 2-Hydroxy-5-methyl-cis,cis-muconic semialdehyde (R05295, EC 1.13.11.2). Catalysed by catechol 2,3-dioxygenase: Lcho_3356.
Step 9: 2-Hydroxy-5-methyl-cis,cis-muconic semialdehyde <=> 2-Hydroxy-5-methyl-cis,cis-muconate. 2-Hydroxy-5-methyl-cis,cis-muconic semialdehyde + NAD+ + H2O <=> 2-Hydroxy-5-methyl-cis,cis-muconate + NADH + H+ (R05353, EC 1.2.1.85). Catalysed by aminomuconate-semialdehyde/2-hydroxymuconate-6-semialdehyde dehydrogenase: Lcho_3354.
Step 10: 2-Hydroxy-5-methyl-cis,cis-muconate <=> 2-Oxo-5-methyl-cis-muconate (R05389, EC 5.3.2.6). Catalysed by 4-oxalocrotonate tautomerase: Lcho_0829, Lcho_3339.
Step 11: 2-Oxo-5-methyl-cis-muconate <=> 2-Hydroxy-cis-hex-2,4-dienoate. 2-Oxo-5-methyl-cis-muconate <=> 2-Hydroxy-cis-hex-2,4-dienoate + CO2 (R05374, EC 4.1.1.77). Catalysed by 2-oxo-3-hexenedioate decarboxylase: Lcho_3342.
Alternative to steps 9-11: 2-Hydroxy-5-methyl-cis,cis-muconic semialdehyde <=> 2-Hydroxy-cis-hex-2,4-dienoate. 2-Hydroxy-5-methyl-cis,cis-muconic semialdehyde + H2O <=> Formate + 2-Hydroxy-cis-hex-2,4-dienoate (R05865, EC 3.7.1.9). Catalysed by 2-hydroxymuconate-semialdehyde hydrolase: Lcho_3344.
Step 12: 2-Hydroxy-cis-hex-2,4-dienoate <=> 4-Hydroxy-2-oxohexanoic acid. 2-Hydroxy-cis-hex-2,4-dienoate + H2O <=> 4-Hydroxy-2-oxohexanoic acid (R05864, EC 4.2.1.132). Catalysed by 2-oxopent-4-enoate/cis-2-oxohex-4-enoate hydratase: Lcho_3343.
Step 13: 4-Hydroxy-2-oxohexanoic acid <=> Pyruvate + Propanal. Propanal + Pyruvate <=> 4-Hydroxy-2-oxohexanoic acid (R05298, EC 4.1.3.43). Catalysed by 4-hydroxy-2-oxovalerate/4-hydroxy-2-oxohexanoate aldolase: Lcho_3340.
Step 14: Propanal <=> Propanoyl-CoA. Propanal + NAD+ + CoA <=> Propanoyl-CoA + NADH + H+ (R09097, EC 1.2.1.87). Catalysed by acetaldehyde/propanal dehydrogenase: Lcho_3341.

## Reductive pentose phosphate cycle (Calvin cycle) (module M00165, complete in this genome)
Step 1: CO2 + D-Ribulose 1,5-bisphosphate <=> 3-Phospho-D-glycerate. D-Ribulose 1,5-bisphosphate + CO2 + H2O <=> 2 3-Phospho-D-glycerate (R00024, EC 4.1.1.39). Catalysed by ribulose-bisphosphate carboxylase large chain: Lcho_3767.
Step 2: 3-Phospho-D-glycerate <=> 3-Phospho-D-glyceroyl phosphate. ATP + 3-Phospho-D-glycerate <=> ADP + 3-Phospho-D-glyceroyl phosphate (R01512, EC 2.7.2.3). Catalysed by phosphoglycerate kinase: Lcho_0355.
Step 3: 3-Phospho-D-glyceroyl phosphate <=> D-Glyceraldehyde 3-phosphate. D-Glyceraldehyde 3-phosphate + Orthophosphate + NAD+ <=> 3-Phospho-D-glyceroyl phosphate + NADH + H+ (R01061, EC 1.2.1.12). Catalysed by glyceraldehyde 3-phosphate dehydrogenase (phosphorylating): Lcho_0221.
Step 4: D-Glyceraldehyde 3-phosphate <=> Glycerone phosphate (R01015, EC 5.3.1.1). Catalysed by triosephosphate isomerase (TIM): Lcho_1499.
Step 5: D-Glyceraldehyde 3-phosphate + Glycerone phosphate <=> D-Fructose 1,6-bisphosphate. D-Fructose 1,6-bisphosphate <=> Glycerone phosphate + D-Glyceraldehyde 3-phosphate (R01068, EC 4.1.2.13). Catalysed by fructose-bisphosphate aldolase, class II: Lcho_0361, Lcho_3751; fructose-bisphosphate aldolase, class I: Lcho_0886.
Step 6: D-Fructose 1,6-bisphosphate <=> D-Fructose 6-phosphate. D-Fructose 1,6-bisphosphate + H2O <=> D-Fructose 6-phosphate + Orthophosphate (R00762, EC 3.1.3.11). Catalysed by fructose-1,6-bisphosphatase I / sedoheptulose-1,7-bisphosphatase: Lcho_3755; fructose-1,6-bisphosphatase I: Lcho_1763.
Step 7: D-Fructose 6-phosphate + D-Glyceraldehyde 3-phosphate <=> D-Erythrose 4-phosphate + D-Xylulose 5-phosphate (R01067, EC 2.2.1.1). Catalysed by transketolase: Lcho_0220, Lcho_0412, Lcho_3753, Lcho_4274, Lcho_4275.
Step 8: D-Erythrose 4-phosphate + Glycerone phosphate <=> Sedoheptulose 1,7-bisphosphate. Sedoheptulose 1,7-bisphosphate <=> Glycerone phosphate + D-Erythrose 4-phosphate (R01829, EC 4.1.2.13). Catalysed by fructose-bisphosphate aldolase, class II: Lcho_0361, Lcho_3751; fructose-bisphosphate aldolase, class I: Lcho_0886.
Step 9: From the product of step 7: D-Erythrose 4-phosphate + D-Fructose 6-phosphate <=> Sedoheptulose 7-phosphate + D-Glyceraldehyde 3-phosphate. Sedoheptulose 7-phosphate + D-Glyceraldehyde 3-phosphate <=> D-Erythrose 4-phosphate + D-Fructose 6-phosphate (R08575, EC 2.2.1.2). Catalysed by transaldolase: Lcho_0935, Lcho_3386.
Step 10: From the product of step 8: Sedoheptulose 1,7-bisphosphate <=> Sedoheptulose 7-phosphate. Sedoheptulose 1,7-bisphosphate + H2O <=> Sedoheptulose 7-phosphate + Orthophosphate (R01845, EC 3.1.3.11, 3.1.3.37). Catalysed by fructose-1,6-bisphosphatase I / sedoheptulose-1,7-bisphosphatase: Lcho_3755.
Step 11: Sedoheptulose 7-phosphate + D-Glyceraldehyde 3-phosphate <=> D-Ribose 5-phosphate + D-Xylulose 5-phosphate (R01641, EC 2.2.1.1). Catalysed by transketolase: Lcho_0220, Lcho_0412, Lcho_3753, Lcho_4274, Lcho_4275.
Step 12: D-Ribose 5-phosphate <=> D-Ribulose 5-phosphate (R01056, EC 5.3.1.6). Catalysed by ribose 5-phosphate isomerase A: Lcho_1056; ribose 5-phosphate isomerase B: Lcho_0410.
Step 13: From the product of step 11: D-Xylulose 5-phosphate <=> D-Ribulose 5-phosphate. D-Ribulose 5-phosphate <=> D-Xylulose 5-phosphate (R01529, EC 5.1.3.1). Catalysed by ribulose-phosphate 3-epimerase: Lcho_3756, Lcho_3899.
Step 14: D-Ribulose 5-phosphate <=> D-Ribulose 1,5-bisphosphate. ATP + D-Ribulose 5-phosphate <=> ADP + D-Ribulose 1,5-bisphosphate (R01523, EC 2.7.1.19). Catalysed by phosphoribulokinase: Lcho_3754.

## Denitrification, nitrate => nitrogen (module M00529, complete in this genome)
Step 1: Nitrate <=> Nitrite. Nitrite + Acceptor + H2O <=> Nitrate + Reduced acceptor (R00798, EC 1.7.99.-). Catalysed by assimilatory nitrate reductase catalytic subunit: Lcho_2680; nitrate reductase (cytochrome): Lcho_1343; nitrate reductase (cytochrome), electron transfer subunit: Lcho_1340.
Alternative to step 1: Nitrate => Nitrite. 2 Ferrocytochrome + Nitrate <=> 2 Ferricytochrome + Nitrite + H2O (R03071, EC 1.9.6.1). Catalysed by nitrate reductase (cytochrome): Lcho_1343.
Step 2: Nitrite <=> Nitric oxide. Nitric oxide + H2O + Ferricytochrome c <=> Nitrite + Ferrocytochrome c + H+ (R00783, EC 1.7.2.1). Catalysed by nitrite reductase (NO-forming) / hydroxylamine reductase: Lcho_1442. Alternatively: Nitric oxide + H2O + Oxidized azurin <=> Nitrite + Reduced azurin + H+ (R00785, EC 1.7.2.1). Catalysed by nitrite reductase (NO-forming) / hydroxylamine reductase: Lcho_1442.
Step 3: Nitric oxide <=> Nitrous oxide. 2 Nitric oxide + 2 Ferrocytochrome c + 2 H+ <=> Nitrous oxide + 2 Ferricytochrome c + H2O (R00294, EC 1.7.2.5). Catalysed by nitric oxide reductase subunit C: Lcho_1469; nitric oxide reductase subunit B: Lcho_1468.
Step 4: Nitrous oxide <=> Nitrogen. Nitrogen + 2 Ferricytochrome c + H2O <=> Nitrous oxide + 2 Ferrocytochrome c + 2 H+ (R02804, EC 1.7.2.4). Catalysed by nitrous-oxide reductase: Lcho_1483.

## Benzoate degradation, cyclohexanecarboxylic acid =>pimeloyl-CoA (module M00540, complete in this genome)
Step 1: Cyclohexane-1-carboxylate <=> Cyclohexane-1-carbonyl-CoA. Cyclohexane-1-carboxylate + CoA + ATP <=> Cyclohexane-1-carbonyl-CoA + AMP + Diphosphate (R05620, EC 6.2.1.-). Catalysed by cyclohexanecarboxylate-CoA ligase: Lcho_1188.
Step 2: Cyclohexane-1-carbonyl-CoA <=> Cyclohex-1-ene-1-carbonyl-CoA. Cyclohexane-1-carbonyl-CoA + Acceptor <=> Cyclohex-1-ene-1-carbonyl-CoA + Reduced acceptor (R05619, EC 1.3.-.-). Catalysed by cyclohexanecarboxyl-CoA dehydrogenase: Lcho_1187.
Step 3: Cyclohex-1-ene-1-carbonyl-CoA <=> 2-Hydroxycyclohexane-1-carbonyl-CoA. Cyclohex-1-ene-1-carbonyl-CoA + H2O <=> 2-Hydroxycyclohexane-1-carbonyl-CoA (R05600, EC 4.2.1.-). Catalysed by cyclohex-1-ene-1-carboxyl-CoA hydratase: Lcho_1190.
Step 4: 2-Hydroxycyclohexane-1-carbonyl-CoA <=> 2-Oxocyclohexane-1-carbonyl-CoA. 2-Hydroxycyclohexane-1-carbonyl-CoA + NAD+ <=> 2-Oxocyclohexane-1-carbonyl-CoA + NADH + H+ (R05582, EC 1.1.1.-). Catalysed by 2-hydroxycyclohexanecarboxyl-CoA dehydrogenase: Lcho_1185.
Step 5: 2-Oxocyclohexane-1-carbonyl-CoA <=> Pimeloyl-CoA. 2-Oxocyclohexane-1-carbonyl-CoA + H2O <=> Pimeloyl-CoA (R05592, EC 3.1.2.-). Catalysed by 2-ketocyclohexanecarboxyl-CoA hydrolase: Lcho_1186.

## Assimilatory nitrate reduction, nitrate => ammonia (module M00531, complete in this genome)
Step 1: Nitrate <=> Nitrite. Reaction R00798 (Lcho_2680, Lcho_1343, Lcho_1340), as in step 1 of module M00529.
Step 2: Nitrite <=> Ammonia. Ammonia + 3 NAD+ + 2 H2O <=> Nitrite + 3 NADH + 3 H+ (R00787, EC 1.7.1.15, 1.7.1.4). Catalysed by nitrite reductase (NADH) large subunit: Lcho_0178; nitrite reductase (NADH) small subunit: Lcho_0177; nitrite reductase [NAD(P)H] small subunit: Lcho_2679; nitrite reductase [NAD(P)H] large subunit: Lcho_2678. Alternatively: Ammonia + 3 NADP+ + 2 H2O <=> Nitrite + 3 NADPH + 3 H+ (R00789, EC 1.7.1.4). Catalysed by nitrite reductase [NAD(P)H] small subunit: Lcho_2679; nitrite reductase [NAD(P)H] large subunit: Lcho_2678.

## Benzene degradation, benzene => catechol (module M00548, complete in this genome)
Step 1: Benzene <=> Phenol. Benzene + Oxygen + NADH + H+ <=> Phenol + NAD+ + H2O (R10042, EC 1.14.13.244). Catalysed by phenol/toluene 2-monooxygenase (NADH) P3/A3: Lcho_3360; phenol/toluene 2-monooxygenase (NADH) P1/A1: Lcho_3362; phenol/toluene 2-monooxygenase (NADH) P2/A2: Lcho_3361; phenol/toluene 2-monooxygenase (NADH) P4/A4: Lcho_3359; phenol/toluene 2-monooxygenase (NADH) P5/A5: Lcho_3358; phenol/toluene 2-monooxygenase (NADH) P0/A0: Lcho_3363.
Step 2: Phenol <=> Catechol. Phenol + Oxygen + NADH + H+ <=> Catechol + NAD+ + H2O (R10043, EC 1.14.13.244). Catalysed by phenol/toluene 2-monooxygenase (NADH) P3/A3: Lcho_3360; phenol/toluene 2-monooxygenase (NADH) P1/A1: Lcho_3362; phenol/toluene 2-monooxygenase (NADH) P2/A2: Lcho_3361; phenol/toluene 2-monooxygenase (NADH) P4/A4: Lcho_3359; phenol/toluene 2-monooxygenase (NADH) P5/A5: Lcho_3358; phenol/toluene 2-monooxygenase (NADH) P0/A0: Lcho_3363.

## Phosphate acetyltransferase-acetate kinase pathway, acetyl-CoA => acetate (module M00579, complete in this genome)
Step 1: Acetyl-CoA <=> Acetyl phosphate. Acetyl-CoA + Orthophosphate <=> CoA + Acetyl phosphate (R00230, EC 2.3.1.8). Catalysed by phosphate acetyltransferase: Lcho_2797.
Step 2: Acetyl phosphate <=> Acetate. ATP + Acetate <=> ADP + Acetyl phosphate (R00315, EC 2.7.2.1). Catalysed by acetate kinase: Lcho_0560, Lcho_2798.

## CAM (Crassulacean acid metabolism), dark (module M00168, complete in this genome)
Step 1: Phosphoenolpyruvate + CO2 <=> Oxaloacetate. Orthophosphate + Oxaloacetate <=> H2O + Phosphoenolpyruvate + CO2 (R00345, EC 4.1.1.31). Catalysed by phosphoenolpyruvate carboxylase: Lcho_0763.
Step 2: Oxaloacetate <=> (S)-Malate. (S)-Malate + NAD+ <=> Oxaloacetate + NADH + H+ (R00342, EC 1.1.1.37). Catalysed by malate dehydrogenase: Lcho_2708.

## Salicylate degradation, salicylate => gentisate (module M00638, complete in this genome)
Step 1: Salicylate <=> 2,5-Dihydroxybenzoate. Salicylate + NADH + Oxygen + H+ <=> 2,5-Dihydroxybenzoate + NAD+ + H2O (R07709, EC 1.14.13.172). Catalysed by naphthalene 1,2-dioxygenase ferredoxin component: Lcho_0795; naphthalene 1,2-dioxygenase ferredoxin reductase component: Lcho_0800; salicylate 5-hydroxylase large subunit: Lcho_0797; salicylate 5-hydroxylase small subunit: Lcho_0796. Alternatively: Salicylate + NADPH + Oxygen + H+ <=> 2,5-Dihydroxybenzoate + NADP+ + H2O (R07710, EC 1.14.13.172). Catalysed by naphthalene 1,2-dioxygenase ferredoxin component: Lcho_0795; naphthalene 1,2-dioxygenase ferredoxin reductase component: Lcho_0800; salicylate 5-hydroxylase large subunit: Lcho_0797; salicylate 5-hydroxylase small subunit: Lcho_0796.

## Dicarboxylate-hydroxybutyrate cycle (module M00374, partly present)
Step 1: Acetyl-CoA <=> Pyruvate. 2 Reduced ferredoxin + Acetyl-CoA + CO2 + 2 H+ <=> 2 Oxidized ferredoxin + Pyruvate + CoA (R01196, EC 1.2.7.1). Catalysed by pyruvate ferredoxin oxidoreductase alpha subunit: Lcho_2150; pyruvate ferredoxin oxidoreductase beta subunit: Lcho_2151; pyruvate ferredoxin oxidoreductase gamma subunit: Lcho_2149.
Step 2: Pyruvate <=> Phosphoenolpyruvate. ATP + Pyruvate + H2O <=> AMP + Phosphoenolpyruvate + Orthophosphate (R00199, EC 2.7.9.2). Catalysed by pyruvate, water dikinase: Lcho_2833.
Step 3: Phosphoenolpyruvate <=> Oxaloacetate. Reaction R00345 (Lcho_0763), as in step 1 of module M00168.
Step 4: Oxaloacetate <=> (S)-Malate. Reaction R00342 (Lcho_2708), as in step 2 of module M00168.
Step 5: (S)-Malate <=> Fumarate. (S)-Malate <=> Fumarate + H2O (R01082, EC 4.2.1.2). Catalysed by fumarate hydratase, class I: Lcho_3065.
Step 6: Fumarate <=> Succinate. Quinone + Succinate <=> Hydroquinone + Fumarate (R02164, EC 1.3.5.1). Catalysed by succinate dehydrogenase flavoprotein subunit: Lcho_2704; succinate dehydrogenase iron-sulfur subunit: Lcho_2703; succinate dehydrogenase cytochrome b subunit: Lcho_2706; succinate dehydrogenase membrane anchor subunit: Lcho_2705.
Step 7: Succinate <=> Succinyl-CoA. ATP + Succinate + CoA <=> ADP + Orthophosphate + Succinyl-CoA (R00405, EC 6.2.1.5). Catalysed by succinyl-CoA synthetase alpha subunit: Lcho_0494, Lcho_2700; succinyl-CoA synthetase beta subunit: Lcho_0495, Lcho_2699.
Step 8: Succinyl-CoA <=> Succinate semialdehyde. Reaction R09280. No gene is listed for this step.
Step 9: Succinate semialdehyde <=> 4-Hydroxybutanoic acid. Reaction R09281. No gene is listed for this step.
Step 10: 4-Hydroxybutanoic acid <=> 4-Hydroxybutyryl-CoA. Reaction R09279. No gene is listed for this step.
Step 11: 4-Hydroxybutyryl-CoA <=> Crotonoyl-CoA. 4-Hydroxybutyryl-CoA <=> Crotonoyl-CoA + H2O (R10782, EC 4.2.1.120). Catalysed by 4-hydroxybutyryl-CoA dehydratase / vinylacetyl-CoA-Delta-isomerase: Lcho_2993.
Step 12: Crotonoyl-CoA <=> (S)-3-Hydroxybutanoyl-CoA. (S)-3-Hydroxybutanoyl-CoA <=> Crotonoyl-CoA + H2O (R03026, EC 4.2.1.17). Catalysed by enoyl-CoA hydratase: Lcho_0266.
Step 13: (S)-3-Hydroxybutanoyl-CoA <=> Acetoacetyl-CoA. (S)-3-Hydroxybutanoyl-CoA + NAD+ <=> Acetoacetyl-CoA + NADH + H+ (R01975, EC 1.1.1.35). Catalysed by 3-hydroxyacyl-CoA dehydrogenase: Lcho_0845, Lcho_4031.
Step 14: Acetoacetyl-CoA <=> Acetyl-CoA. 2 Acetyl-CoA <=> CoA + Acetoacetyl-CoA (R00238, EC 2.3.1.16, 2.3.1.9). Catalysed by acetyl-CoA C-acetyltransferase: Lcho_0040, Lcho_2086, Lcho_2370, Lcho_3854, Lcho_4205; acetyl-CoA acyltransferase: Lcho_4030.

## Reductive citrate cycle (Arnon-Buchanan cycle) (module M00173, partly present)
Step 1: Acetyl-CoA <=> Pyruvate. Reaction R01196 (Lcho_2150, Lcho_2151, Lcho_2149), as in step 1 of module M00374.
Step 2: Pyruvate <=> Phosphoenolpyruvate. Reaction R00199 (Lcho_2833), as in step 2 of module M00374.
Step 3: Phosphoenolpyruvate <=> Oxaloacetate. Reaction R00345 (Lcho_0763), as in step 1 of module M00168.
Step 4: Oxaloacetate <=> (S)-Malate. Reaction R00342 (Lcho_2708), as in step 2 of module M00168.
Step 5: (S)-Malate <=> Fumarate. Reaction R01082 (Lcho_3065), as in step 5 of module M00374.
Step 6: Fumarate <=> Succinate. Reaction R02164 (Lcho_2704, Lcho_2703, Lcho_2706, Lcho_2705), as in step 6 of module M00374.
Step 7: Succinate <=> Succinyl-CoA. Reaction R00405 (Lcho_0494, Lcho_2700, Lcho_0495, Lcho_2699), as in step 7 of module M00374.
Step 8: Succinyl-CoA <=> 2-Oxoglutarate. Reaction R01197. No gene is listed for this step.
Step 9: 2-Oxoglutarate <=> Isocitrate. Isocitrate + NADP+ <=> 2-Oxoglutarate + CO2 + NADPH + H+ (R00267, EC 1.1.1.42). Catalysed by isocitrate dehydrogenase: Lcho_2769, Lcho_4382.
Step 10: Isocitrate <=> cis-Aconitate. Isocitrate <=> cis-Aconitate + H2O (R01900, EC 4.2.1.3). Catalysed by aconitate hydratase 2 / 2-methylisocitrate dehydratase: Lcho_2711.
Step 11: cis-Aconitate <=> Citrate. Citrate <=> cis-Aconitate + H2O (R01325, EC 4.2.1.3). Catalysed by aconitate hydratase 2 / 2-methylisocitrate dehydratase: Lcho_2711.
Step 12: Citrate <=> (3S)-Citryl-CoA. Reaction R01322. No gene is listed for this step.
Step 13: (3S)-Citryl-CoA <=> Oxaloacetate + Acetyl-CoA. Reaction R00354. No gene is listed for this step.

## Pentose phosphate pathway (Pentose phosphate cycle) (module M00004, partly present)
Step 1: beta-D-Glucose 6-phosphate <=> D-Glucono-1,5-lactone 6-phosphate. beta-D-Glucose 6-phosphate + NADP+ <=> D-Glucono-1,5-lactone 6-phosphate + NADPH + H+ (R02736, EC 1.1.1.363, 1.1.1.49). Catalysed by glucose-6-phosphate 1-dehydrogenase: Lcho_3387. Alternatively: beta-D-Glucose 6-phosphate + NAD+ <=> D-Glucono-1,5-lactone 6-phosphate + NADH + H+ (R10907, EC 1.1.1.363). Catalysed by glucose-6-phosphate 1-dehydrogenase: Lcho_3387.
Step 2: D-Glucono-1,5-lactone 6-phosphate <=> 6-Phospho-D-gluconate. Reaction R02035. No gene is listed for this step.
Step 3: 6-Phospho-D-gluconate <=> D-Ribulose 5-phosphate. Reaction R01528 or R10221. No gene is listed for this step.
Step 4: D-Ribulose 5-phosphate <=> D-Xylulose 5-phosphate. Reaction R01529 (Lcho_3756, Lcho_3899), as in step 13 of module M00165.
Step 5: From the product of step 3: D-Ribulose 5-phosphate <=> D-Ribose 5-phosphate. Reaction R01056 (Lcho_1056, Lcho_0410), as in step 12 of module M00165.
Step 6: D-Ribose 5-phosphate + D-Xylulose 5-phosphate <=> Sedoheptulose 7-phosphate + D-Glyceraldehyde 3-phosphate. Reaction R01641 (Lcho_0220, Lcho_0412, Lcho_3753, Lcho_4274, Lcho_4275), as in step 11 of module M00165.
Step 7: Sedoheptulose 7-phosphate + D-Glyceraldehyde 3-phosphate <=> D-Erythrose 4-phosphate + D-Fructose 6-phosphate. Reaction R08575 (Lcho_0935, Lcho_3386), as in step 9 of module M00165.
Step 8: D-Erythrose 4-phosphate + D-Xylulose 5-phosphate <=> D-Fructose 6-phosphate + D-Glyceraldehyde 3-phosphate. Reaction R01067 (Lcho_0220, Lcho_0412, Lcho_3753, Lcho_4274, Lcho_4275), as in step 7 of module M00165.
Step 9: D-Fructose 6-phosphate <=> alpha-D-Glucose 6-phosphate. alpha-D-Glucose 6-phosphate <=> D-Fructose 6-phosphate (R13199, EC 5.3.1.9). Catalysed by glucose-6-phosphate isomerase: Lcho_3385.
Step 10: alpha-D-Glucose 6-phosphate <=> beta-D-Glucose 6-phosphate (R02739, EC 5.1.3.15, 5.3.1.9). Catalysed by glucose-6-phosphate 1-epimerase: Lcho_3975; glucose-6-phosphate isomerase: Lcho_3385.

## Phenylacetate degradation, phenylaxetate => acetyl-CoA/succinyl-CoA (module M00878, partly present)
Step 1: Phenylacetic acid <=> Phenylacetyl-CoA. ATP + Phenylacetic acid + CoA <=> AMP + Diphosphate + Phenylacetyl-CoA (R02539, EC 6.2.1.30). Catalysed by phenylacetate-CoA ligase: Lcho_2403.
Step 2: Phenylacetyl-CoA <=> 2-(1,2-Epoxy-1,2-dihydrophenyl)acetyl-CoA. Phenylacetyl-CoA + Oxygen + NADPH + H+ <=> 2-(1,2-Epoxy-1,2-dihydrophenyl)acetyl-CoA + H2O + NADP+ (R09838, EC 1.14.13.149). Catalysed by ring-1,2-phenylacetyl-CoA epoxidase subunit PaaA: Lcho_3574; ring-1,2-phenylacetyl-CoA epoxidase subunit PaaB: Lcho_3573; ring-1,2-phenylacetyl-CoA epoxidase subunit PaaC: Lcho_3572; ring-1,2-phenylacetyl-CoA epoxidase subunit PaaD: Lcho_3571; ring-1,2-phenylacetyl-CoA epoxidase subunit PaaE: Lcho_3569.
Step 3: 2-(1,2-Epoxy-1,2-dihydrophenyl)acetyl-CoA <=> 2-Oxepin-2(3H)-ylideneacetyl-CoA (R09837, EC 5.3.3.18). Catalysed by 2-(1,2-epoxy-1,2-dihydrophenyl)acetyl-CoA isomerase: Lcho_2405.
Step 4: 2-Oxepin-2(3H)-ylideneacetyl-CoA <=> 3-Oxo-5,6-dehydrosuberyl-CoA semialdehyde. 2-Oxepin-2(3H)-ylideneacetyl-CoA + H2O <=> 3-Oxo-5,6-dehydrosuberyl-CoA semialdehyde (R09836, EC 3.3.2.12). Catalysed by oxepin-CoA hydrolase / 3-oxo-5,6-dehydrosuberyl-CoA semialdehyde dehydrogenase: Lcho_3568.
Step 5: 3-Oxo-5,6-dehydrosuberyl-CoA semialdehyde <=> 3-Oxo-5,6-dehydrosuberyl-CoA. 3-Oxo-5,6-dehydrosuberyl-CoA semialdehyde + NADP+ + H2O <=> 3-Oxo-5,6-dehydrosuberyl-CoA + NADPH + H+ (R09820, EC 1.2.1.91). Catalysed by oxepin-CoA hydrolase / 3-oxo-5,6-dehydrosuberyl-CoA semialdehyde dehydrogenase: Lcho_3568.
Step 6: 3-Oxo-5,6-dehydrosuberyl-CoA <=> 5-Carboxy-2-pentenoyl-CoA. 3-Oxo-5,6-dehydrosuberyl-CoA + CoA <=> 5-Carboxy-2-pentenoyl-CoA + Acetyl-CoA (R09839, EC 2.3.1.223). Catalysed by 2-(1,2-epoxy-1,2-dihydrophenyl)acetyl-CoA isomerase: Lcho_2405.
Step 7: 5-Carboxy-2-pentenoyl-CoA <=> (3S)-3-Hydroxyadipyl-CoA. 5-Carboxy-2-pentenoyl-CoA + H2O <=> (3S)-3-Hydroxyadipyl-CoA (R06942, EC 4.2.1.17). Catalysed by enoyl-CoA hydratase: Lcho_0266.
Step 8: (3S)-3-Hydroxyadipyl-CoA <=> 3-Oxoadipyl-CoA. (3S)-3-Hydroxyadipyl-CoA + NAD+ <=> 3-Oxoadipyl-CoA + NADH + H+ (R06941, EC 1.1.1.157). Catalysed by 3-hydroxybutyryl-CoA dehydrogenase: Lcho_1197, Lcho_3629, Lcho_3663.
Step 9: 3-Oxoadipyl-CoA <=> Succinyl-CoA. Succinyl-CoA + Acetyl-CoA <=> CoA + 3-Oxoadipyl-CoA (R00829, EC 2.3.1.16, 2.3.1.174). Catalysed by acetyl-CoA acyltransferase: Lcho_4030; 3-oxoadipyl-CoA thiolase: Lcho_0831, Lcho_0844, Lcho_1198, Lcho_3665.

## Formaldehyde assimilation, serine pathway (module M00346, partly present)
Step 1: Glycine <=> L-Serine. 5,10-Methylenetetrahydrofolate + Glycine + H2O <=> Tetrahydrofolate + L-Serine (R00945, EC 2.1.2.1). Catalysed by glycine hydroxymethyltransferase: Lcho_2927.
Step 2: L-Serine <=> Hydroxypyruvate. Reaction R00588. No gene is listed for this step.
Step 3: Hydroxypyruvate <=> D-Glycerate. D-Glycerate + NAD+ <=> Hydroxypyruvate + NADH + H+ (R01388, EC 1.1.1.81). Catalysed by glyoxylate/hydroxypyruvate/2-ketogluconate reductase: Lcho_1989; glyoxylate/hydroxypyruvate reductase: Lcho_4179.
Step 4: D-Glycerate <=> 2-Phospho-D-glycerate. D-Glycerate + ATP <=> 2-Phospho-D-glycerate + ADP (R08572, EC 2.7.1.165). Catalysed by glycerate 2-kinase: Lcho_1132, Lcho_3177.
Step 5: 2-Phospho-D-glycerate <=> Phosphoenolpyruvate. 2-Phospho-D-glycerate <=> Phosphoenolpyruvate + H2O (R00658, EC 4.2.1.11). Catalysed by enolase 1/2/3: Lcho_1174.
Step 6: Phosphoenolpyruvate <=> Oxaloacetate. Reaction R00345 (Lcho_0763), as in step 1 of module M00168.
Step 7: Oxaloacetate <=> (S)-Malate. Reaction R00342 (Lcho_2708), as in step 2 of module M00168.
Step 8: (S)-Malate <=> L-Malyl-CoA. Reaction R01256. No gene is listed for this step.
Step 9: L-Malyl-CoA <=> Glyoxylate. Reaction R00473. No gene is listed for this step.
Step 10: Glyoxylate <=> Glycine. Reaction R00588. No gene is listed for this step.

## Semi-phosphorylative Entner-Doudoroff pathway, gluconate => glycerate-3P (module M00308, partly present)
Step 1: D-Gluconic acid <=> 2-Dehydro-3-deoxy-D-gluconate. Reaction R01538. No gene is listed for this step.
Step 2: 2-Dehydro-3-deoxy-D-gluconate <=> 2-Dehydro-3-deoxy-6-phospho-D-gluconate. ATP + 2-Dehydro-3-deoxy-D-gluconate <=> ADP + 2-Dehydro-3-deoxy-6-phospho-D-gluconate (R01541, EC 2.7.1.45). Catalysed by 2-dehydro-3-deoxygluconokinase: Lcho_2477.
Step 3: 2-Dehydro-3-deoxy-6-phospho-D-gluconate <=> D-Glyceraldehyde 3-phosphate + Pyruvate (R05605, EC 4.1.2.14). Catalysed by 2-dehydro-3-deoxyphosphogluconate aldolase / (4S)-4-hydroxy-2-oxoglutarate aldolase: Lcho_2918.
Step 4: D-Glyceraldehyde 3-phosphate <=> 3-Phospho-D-glyceroyl phosphate. Reaction R01061 (Lcho_0221), as in step 3 of module M00165.
Step 5: 3-Phospho-D-glyceroyl phosphate <=> 3-Phospho-D-glycerate. Reaction R01512 (Lcho_0355), as in step 2 of module M00165.

## Dimethylsulfoniopropionate (DMSP) degradation, demethylation pathway, DMSP => methanethiol (module M00990, partly present)
Step 1: S,S-Dimethyl-beta-propiothetin <=> 3-(Methylthio)propanoate. Reaction R10333. No gene is listed for this step.
Step 2: 3-(Methylthio)propanoate <=> 3-(Methylthio)propanoyl-CoA. ATP + 3-(Methylthio)propanoate + CoA <=> AMP + Diphosphate + 3-(Methylthio)propanoyl-CoA (R10820, EC 6.2.1.44). Catalysed by 3-(methylthio)propionyl---CoA ligase: Lcho_1843, Lcho_2076, Lcho_2171, Lcho_3590.
Step 3: 3-(Methylthio)propanoyl-CoA <=> 3-(Methylthio)acryloyl-CoA. 3-(Methylthio)propanoyl-CoA + Acceptor <=> 3-(Methylthio)acryloyl-CoA + Reduced acceptor (R11130, EC 1.3.99.41). Catalysed by 3-(methylsulfanyl)propanoyl-CoA dehydrogenase: Lcho_2538, Lcho_3596, Lcho_4032.
Step 4: 3-(Methylthio)acryloyl-CoA <=> Methanethiol + Acetaldehyde. 3-(Methylthio)acryloyl-CoA + 2 H2O <=> Acetaldehyde + Methanethiol + CoA + CO2 (R10936, EC 4.2.1.155). Catalysed by (methylthio)acryloyl-CoA hydratase: Lcho_0994.

## Further reactions
Acetyl-CoA <=> Malonyl-CoA. ATP + Acetyl-CoA + HCO3- <=> ADP + Orthophosphate + Malonyl-CoA (R00742, EC 6.4.1.2). Catalysed by acetyl-CoA carboxylase, biotin carboxylase subunit: Lcho_3986; acetyl-CoA carboxylase carboxyl transferase subunit alpha: Lcho_1672; acetyl-CoA carboxylase carboxyl transferase subunit beta: Lcho_1684; acetyl-CoA carboxylase biotin carboxyl carrier protein: Lcho_3985.
3-Hydroxypropionyl-CoA <=> Propenoyl-CoA. 3-Hydroxypropionyl-CoA <=> Propenoyl-CoA + H2O (R03045, EC 4.2.1.17). Catalysed by enoyl-CoA hydratase: Lcho_0266.
Propenoyl-CoA <=> Propanoyl-CoA. Propanoyl-CoA + NADP+ <=> Propenoyl-CoA + NADPH + H+ (R00919, EC 1.3.1.-). Catalysed by acrylyl-CoA reductase (NADPH): Lcho_1052.
Propanoyl-CoA <=> (S)-Methylmalonyl-CoA. ATP + Propanoyl-CoA + HCO3- <=> ADP + Orthophosphate + (S)-Methylmalonyl-CoA (R01859, EC 6.4.1.3). Catalysed by propionyl-CoA carboxylase alpha subunit: Lcho_2693; propionyl-CoA carboxylase beta subunit: Lcho_2694.
(R)-Methylmalonyl-CoA <=> Succinyl-CoA (R00833, EC 5.4.99.2). Catalysed by methylmalonyl-CoA mutase: Lcho_2697.
3-Methylfumaryl-CoA <=> (3S)-Citramalyl-CoA. 3-Methylfumaryl-CoA + H2O <=> (3S)-Citramalyl-CoA (R09282, EC 4.2.1.153). Catalysed by 3-methylfumaryl-CoA hydratase: Lcho_0819, Lcho_2415.
Acetoacetyl-CoA <=> (R)-3-Hydroxybutanoyl-CoA. (R)-3-Hydroxybutanoyl-CoA + NADP+ <=> Acetoacetyl-CoA + NADPH + H+ (R01977, EC 1.1.1.36). Catalysed by acetoacetyl-CoA reductase: Lcho_2085.
(R)-3-Hydroxybutanoyl-CoA <=> Crotonoyl-CoA. (R)-3-Hydroxybutanoyl-CoA <=> Crotonoyl-CoA + H2O (R03027, EC 4.2.1.55). Catalysed by 3-hydroxybutyryl-CoA dehydratase: Lcho_3597.
Oxaloacetate + Acetyl-CoA <=> Citrate. Citrate + CoA <=> Acetyl-CoA + H2O + Oxaloacetate (R00351, EC 2.3.3.1). Catalysed by citrate synthase: Lcho_2701.
Isocitrate <=> Oxalosuccinate. Isocitrate + NADP+ <=> Oxalosuccinate + NADPH + H+ (R01899, EC 1.1.1.42). Catalysed by isocitrate dehydrogenase: Lcho_2769, Lcho_4382.
Oxalosuccinate <=> 2-Oxoglutarate. Oxalosuccinate <=> 2-Oxoglutarate + CO2 (R00268, EC 1.1.1.42). Catalysed by isocitrate dehydrogenase: Lcho_2769, Lcho_4382.
2-Oxoglutarate <=> L-Glutamate. L-Glutamate + NADP+ + H2O <=> 2-Oxoglutarate + Ammonia + NADPH + H+ (R00248, EC 1.4.1.13, 1.4.1.3). Catalysed by glutamate dehydrogenase (NAD(P)+): Lcho_1626; glutamate synthase (NADPH) large chain: Lcho_3396; glutamate synthase (NADPH) small chain: Lcho_3395.
5-Aminopentanoate <=> 5-Oxopentanoate. 5-Aminopentanoate + 2-Oxoglutarate <=> 5-Oxopentanoate + L-Glutamate (R02274, EC 2.6.1.48). Catalysed by 4-aminobutyrate aminotransferase / (S)-3-amino-2-methylpropionate transaminase / 5-aminovalerate transaminase: Lcho_2002.
5-Oxopentanoate <=> Glutarate. 5-Oxopentanoate + NAD+ + H2O <=> Glutarate + NADH + H+ (R02401, EC 1.2.1.20). Catalysed by succinate-semialdehyde dehydrogenase / glutarate-semialdehyde dehydrogenase: Lcho_0856, Lcho_2003.
Glutarate <=> Glutaryl-CoA. Glutarate + Succinyl-CoA <=> Glutaryl-CoA + Succinate (R13035, EC 2.8.3.-). Catalysed by glutaryl-CoA transferase: Lcho_0846, Lcho_2579.
